A KEGG organism pathway
Organism: Salmonella enterica subsp. enterica serovar Typhimurium UK-1 (Prokaryotes > Bacteria > Enterobacteria > Salmonella) (part 9 of 10)
The steps and any description are KEGG's general ones. This genome's genes are matched to them by orthology.

Further reactions
2-Dehydro-3-deoxy-D-gluconate <=> (4S)-4,6-Dihydroxy-2,5-dioxohexanoate. 2-Dehydro-3-deoxy-D-gluconate + NAD+ <=> (4S)-4,6-Dihydroxy-2,5-dioxohexanoate + NADH + H+ (R01542, EC 1.1.1.127). Catalysed by 2-dehydro-3-deoxy-D-gluconate 5-dehydrogenase: kduD (STMUK_3005).
O-Phospho-L-serine <=> L-Cysteine. O-Phospho-L-serine + Hydrogen sulfide <=> L-Cysteine + Orthophosphate (R07274, EC 2.5.1.47). Catalysed by cysteine synthase: STMUK_0466, cysK.
Thiamine <=> Thiamin monophosphate. ATP + Thiamine <=> ADP + Thiamin monophosphate (R02134, EC 2.7.1.89). Catalysed by thiamine kinase: thiK (STMUK_1176).
Thymine <=> Thymidine. Thymidine + Orthophosphate <=> Thymine + 2-Deoxy-D-ribose 1-phosphate (R01570, EC 2.4.2.2, 2.4.2.4). Catalysed by thymidine phosphorylase: deoA (STMUK_4555); purine/pyrimidine-nucleoside phosphorylase: yaiE.
Thymidine <=> dTMP. ATP + Thymidine <=> ADP + dTMP (R01567, EC 2.7.1.21). Catalysed by thymidine kinase: tdk (STMUK_1723).
dTTP <=> dTMP. dTTP + H2O <=> dTMP + Diphosphate (R11323, EC 3.6.1.9, 3.6.1.-). Catalysed by nucleoside triphosphate diphosphatase: mazG; nucleoside triphosphate pyrophosphatase: maf.
dTMP <=> Thymine. dTMP + H2O <=> Thymine + 2-Deoxy-D-ribose 1-phosphate (R12956, EC 3.2.2.10). Catalysed by pyrimidine/purine-5'-nucleotide nucleosidase: ygdH.
Thymidine <=> dTMP. dTMP + H2O <=> Thymidine + Orthophosphate (R01569, EC 3.1.3.5, 3.1.3.89, 3.1.3.-). Catalysed by 5'-nucleotidase: nagD; 5'/3'-nucleotidase: surE; 5'-nucleotidase: STMUK_2023; 5'-deoxynucleotidase: STMUK_2362; pyrimidine 5'-nucleotidase: yjjG; 5'-nucleotidase / UDP-sugar diphosphatase: ushA.
7,8-Diaminononanoate <=> 8-Amino-7-(carboxyamino)nonanoate. 7,8-Diaminononanoate + CO2 <=> 8-Amino-7-(carboxyamino)nonanoate (R12933, EC 6.3.3.3). Catalysed by dethiobiotin synthetase: bioD.
3-Hydroxypimeloyl-CoA <=> 3-Oxopimeloyl-CoA. 3-Hydroxypimeloyl-CoA + NAD+ <=> 3-Oxopimeloyl-CoA + NADH + H+ (R05305, EC 1.1.1.35). Catalysed by 3-hydroxyacyl-CoA dehydrogenase / enoyl-CoA hydratase / 3-hydroxybutyryl-CoA epimerase: fadJ; 3-hydroxyacyl-CoA dehydrogenase / enoyl-CoA hydratase / 3-hydroxybutyryl-CoA epimerase / enoyl-CoA isomerase: fadB.
3-Oxopimeloyl-CoA <=> Glutaryl-CoA. 3-Oxopimeloyl-CoA + CoA <=> Glutaryl-CoA + Acetyl-CoA (R05586, EC 2.3.1.16). Catalysed by acetyl-CoA acyltransferase: fadI, fadA.
Biotin <=> Biotinyl-5'-AMP. ATP + Biotin <=> Diphosphate + Biotinyl-5'-AMP (R01074, EC 6.3.4.15). Catalysed by BirA family transcriptional regulator, biotin operon repressor / biotin---[acetyl-CoA-carboxylase] ligase: birA (STMUK_4122).
Biotinyl-5'-AMP <=> Holo-[carboxylase]. Biotinyl-5'-AMP + Apo-[carboxylase] <=> AMP + Holo-[carboxylase] (R05145, EC 6.3.4.15). Catalysed by BirA family transcriptional regulator, biotin operon repressor / biotin---[acetyl-CoA-carboxylase] ligase: birA.
Allantoate <=> (S)-Ureidoglycine. Allantoate + H2O <=> (S)-Ureidoglycine + Ammonia + CO2 (R02423, EC 3.5.3.9). Catalysed by allantoate deiminase: allC (STMUK_0534).
(S)-Ureidoglycine <=> (S)-Ureidoglycolate. (S)-Ureidoglycine + H2O <=> (S)-Ureidoglycolate + Ammonia (R05554, EC 3.5.3.26). Catalysed by (S)-ureidoglycine aminohydrolase: ylbA (STMUK_0533).
(S)-Ureidoglycolate <=> Urea. (S)-Ureidoglycolate <=> Glyoxylate + Urea (R00776, EC 4.3.2.3). Catalysed by ureidoglycolate lyase: allA (STMUK_0522).
HCO3- <=> CO2. HCO3- + H+ <=> CO2 + H2O (R10092, EC 4.2.1.1). Catalysed by carbonic anhydrase: yadF (STMUK_0173), STMUK_p021.
(S)-Ureidoglycolate <=> Oxalureate. (S)-Ureidoglycolate + NAD+ <=> Oxalureate + NADH + H+ (R02935, EC 1.1.1.350). Catalysed by ureidoglycolate dehydrogenase (NAD+): allD (STMUK_0535).
(S)-Ureidoglycolate <=> Oxalureate. (S)-Ureidoglycolate + NADP+ <=> Oxalureate + NADPH + H+ (R02936, EC 1.1.1.154). Catalysed by ureidoglycolate dehydrogenase (NAD+): allD.
Starch <=> Dextrin. Starch <=> Dextrin + Maltose (R02112, EC 3.2.1.1). Catalysed by alpha-amylase: amyA (STMUK_1942), malS (STMUK_3650).
Maltodextrin <=> Maltose. Maltodextrin + H2O <=> Maltose (R11262, EC 3.2.1.1). Catalysed by alpha-amylase: amyA, malS.
Maltose <=> D-Glucose. Maltose + H2O <=> 2 D-Glucose (R00028, EC 3.2.1.20). Catalysed by alpha-glucosidase: malZ.
Maltose <=> D-Glucose. Amylose + n D-Glucose <=> n Maltose (R05196, EC 2.4.1.25). Catalysed by 4-alpha-glucanotransferase: malQ.
Tetrahydrobiopterin <=> 7,8-Dihydrobiopterin. Tetrahydrobiopterin + NADP+ <=> 7,8-Dihydrobiopterin + NADPH + H+ (R11765, EC 1.5.1.3). Catalysed by dihydrofolate reductase: folA.
O-Acetyl-L-serine <=> S-Sulfo-L-cysteine. O-Acetyl-L-serine + Thiosulfate <=> S-Sulfo-L-cysteine + Acetate (R03132, EC 2.5.1.144). Catalysed by S-sulfo-L-cysteine synthase (O-acetyl-L-serine-dependent): cysM (STMUK_2472).
Naringenin <=> Naringenin 7-O-beta-D-glucoside. Naringenin 7-O-beta-D-glucoside + H2O <=> Naringenin + beta-D-Glucose (R13081, EC 3.2.1.21). Catalysed by beta-glucosidase: bglX.
N-Acetylneuraminate <=> N-Acetyl-D-mannosamine. N-Acetylneuraminate <=> N-Acetyl-D-mannosamine + Pyruvate (R01811, EC 4.1.3.3). Catalysed by N-acetylneuraminate lyase: nanA (STMUK_3325).
(S)-4-Hydroxymandelonitrile <=> Dhurrin. Dhurrin + H2O <=> (S)-4-Hydroxymandelonitrile + beta-D-Glucose (R10035, EC 3.2.1.21). Catalysed by beta-glucosidase: bglX.
N-Acylsphingosine <=> Glucosylceramide. Glucosylceramide + H2O <=> D-Glucose + N-Acylsphingosine (R01498, EC 3.2.1.45). Catalysed by glucosylceramidase: srfJ (STMUK_4412).
Reduced FMN <=> Prenylated FMNH2. Dimethylallyl phosphate + Reduced FMN <=> Prenylated FMNH2 + Orthophosphate (R11225, EC 2.5.1.129). Catalysed by flavin prenyltransferase: ubiX, STMUK_2910.
2-Hydroxyhepta-2,4-dienedioate <=> 2,4-Dihydroxyhept-2-enedioate. 2-Hydroxyhepta-2,4-dienedioate + H2O <=> 2,4-Dihydroxyhept-2-enedioate (R06897, EC 4.2.1.-). Catalysed by 2-oxo-hept-3-ene-1,7-dioate hydratase: hpaH (STMUK_1074).
2-Oxohept-3-enedioate <=> 2,4-Dihydroxyhept-2-enedioate. 2-Oxohept-3-enedioate + H2O <=> 2,4-Dihydroxyhept-2-enedioate (R04132, EC 4.2.1.-). Catalysed by 2-oxo-hept-3-ene-1,7-dioate hydratase: hpaH.
L-Ribulose 5-phosphate <=> L-Ribulose. ATP + L-Ribulose <=> ADP + L-Ribulose 5-phosphate (R02439, EC 2.7.1.16). Catalysed by L-ribulokinase: araB.
S-(Hydroxymethyl)glutathione <=> S-Formylglutathione. S-(Hydroxymethyl)glutathione + NAD+ <=> S-Formylglutathione + NADH + H+ (R06983, EC 1.1.1.284). Catalysed by S-(hydroxymethyl)glutathione dehydrogenase / alcohol dehydrogenase: STMUK_1596.
S-Formylglutathione <=> Formate. S-Formylglutathione + H2O <=> Formate + Glutathione (R00527, EC 3.1.2.12). Catalysed by S-formylglutathione hydrolase: yeiG (STMUK_2224).
Trimethylamine <=> Trimethylamine N-oxide. Trimethylamine + 2 Ferricytochrome c + H2O <=> Trimethylamine N-oxide + 2 Ferrocytochrome c + 2 H+ (R02560, EC 1.7.2.3). Catalysed by trimethylamine-N-oxide reductase (cytochrome c): torA (STMUK_3809).
Molybdoenzyme molybdenum cofactor <=> Guanylyl molybdenum cofactor. Molybdoenzyme molybdenum cofactor + GTP <=> Guanylyl molybdenum cofactor + Diphosphate (R11581, EC 2.7.7.77). Catalysed by molybdenum cofactor guanylyltransferase: mobA (STMUK_3978).
5-Oxoproline <=> L-Glutamate. ATP + 5-Oxoproline + 2 H2O <=> ADP + Orthophosphate + L-Glutamate (R00251, EC 3.5.2.9). Catalysed by 5-oxoprolinase (ATP-hydrolysing) subunit A: ybgL (STMUK_0720); 5-oxoprolinase (ATP-hydrolysing) subunit B: ybgJ (STMUK_0718); 5-oxoprolinase (ATP-hydrolysing) subunit C: ybgK (STMUK_0719).
Propanoate <=> Propanoyl-CoA. ATP + Propanoate + CoA <=> AMP + Diphosphate + Propanoyl-CoA (R00925, EC 6.2.1.1, 6.2.1.17). Catalysed by acetyl-CoA synthetase: acs; propionyl-CoA synthetase: prpE (STMUK_0377).
Propanoate <=> Propanoyl phosphate. ATP + Propanoate <=> ADP + Propanoyl phosphate (R01353, EC 2.7.2.1, 2.7.2.15). Catalysed by acetate kinase: ackA; propionate kinase: tdcD (STMUK_3231); propionate kinase: pduW (STMUK_2087).
D-Tagatose 6-phosphate <=> D-Tagatose 1,6-bisphosphate. D-Tagatose 6-phosphate + ATP <=> D-Tagatose 1,6-bisphosphate + ADP (R03236, EC 2.7.1.11). Catalysed by 6-phosphofructokinase 1: pfkA; 6-phosphofructokinase 2: pfkB.
D-Tagatose 1,6-bisphosphate <=> D-Glyceraldehyde 3-phosphate. D-Tagatose 1,6-bisphosphate <=> Glycerone phosphate + D-Glyceraldehyde 3-phosphate (R01069, EC 4.1.2.40). Catalysed by tagatose 1,6-diphosphate aldolase GatY/KbaY: gatY (STMUK_3241).
D-Tagatose 6-phosphate <=> D-Tagatose 1,6-bisphosphate. CTP + D-Tagatose 6-phosphate <=> CDP + D-Tagatose 1,6-bisphosphate (R03237, EC 2.7.1.11). Catalysed by 6-phosphofructokinase 1: pfkA; 6-phosphofructokinase 2: pfkB.
D-Tagatose 6-phosphate <=> D-Tagatose 1,6-bisphosphate. UTP + D-Tagatose 6-phosphate <=> UDP + D-Tagatose 1,6-bisphosphate (R03238, EC 2.7.1.11). Catalysed by 6-phosphofructokinase 1: pfkA; 6-phosphofructokinase 2: pfkB.
D-Tagatose 6-phosphate <=> D-Tagatose 1,6-bisphosphate. ITP + D-Tagatose 6-phosphate <=> IDP + D-Tagatose 1,6-bisphosphate (R03239, EC 2.7.1.11). Catalysed by 6-phosphofructokinase 1: pfkA; 6-phosphofructokinase 2: pfkB.
myo-Inositol 4-phosphate <=> myo-Inositol. myo-Inositol 4-phosphate + H2O <=> myo-Inositol + Orthophosphate (R01186, EC 3.1.3.25). Catalysed by myo-inositol-1(or 4)-monophosphatase: suhB.
Glycerone <=> Glycerol. Glycerol + NAD+ <=> Glycerone + NADH + H+ (R01034, EC 1.1.1.6). Catalysed by glycerol dehydrogenase: gldA (STMUK_3514), gldA (STMUK_4094).
4-Aminobutyraldehyde <=> 4-Aminobutanoate. 4-Aminobutyraldehyde + NAD+ + H2O <=> 4-Aminobutanoate + NADH + H+ (R02549, EC 1.2.1.19). Catalysed by aminobutyraldehyde dehydrogenase: ydcW.
Putrescine <=> N-Acetylputrescine. Acetyl-CoA + Putrescine <=> CoA + N-Acetylputrescine (R01154, EC 2.3.1.57). Catalysed by diamine N-acetyltransferase: speG (STMUK_1465).
Putrescine <=> 4-Aminobutyraldehyde. Putrescine + 2-Oxoglutarate <=> 4-Aminobutyraldehyde + L-Glutamate (R01155, EC 2.6.1.82). Catalysed by putrescine aminotransferase: oat.
3,4-Dihydroxymandelaldehyde <=> 3,4-Dihydroxyphenylethyleneglycol. 3,4-Dihydroxyphenylethyleneglycol + NAD+ <=> 3,4-Dihydroxymandelaldehyde + NADH + H+ (R04880, EC 1.1.1.1). Catalysed by alcohol dehydrogenase: STMUK_4029; S-(hydroxymethyl)glutathione dehydrogenase / alcohol dehydrogenase: STMUK_1596; acetaldehyde dehydrogenase / alcohol dehydrogenase: adhE; alcohol dehydrogenase, propanol-preferring: adhA.
Creatinine <=> N-Methylhydantoin. Creatinine + H2O <=> N-Methylhydantoin + Ammonia (R02922, EC 3.5.4.21). Catalysed by cytosine/creatinine deaminase: STMUK_3320.
L-Glutamate 5-semialdehyde <=> L-Glutamate. L-Glutamate 5-semialdehyde + NAD+ + H2O <=> L-Glutamate + NADH + H+ (R00245, EC 1.2.1.88). Catalysed by RHH-type transcriptional regulator, proline utilization regulon repressor / proline dehydrogenase / delta 1-pyrroline-5-carboxylate dehydrogenase: STMUK_1092.
3'-Phosphoadenylyl sulfate <=> Adenylyl sulfate. 3'-Phosphoadenylyl sulfate + H2O <=> Adenylyl sulfate + Orthophosphate (R00508, EC 3.1.3.7). Catalysed by 3'(2'), 5'-bisphosphate nucleotidase: cysQ (STMUK_4389).
D-Tagatose <=> D-Tagatose 6-phosphate. ATP + D-Tagatose <=> ADP + D-Tagatose 6-phosphate (R02927, EC 2.7.1.101). Catalysed by tagatose kinase: STMUK_3239.
Galactitol <=> Galactitol 1-phosphate. Galactitol + Protein N(pi)-phospho-L-histidine <=> Galactitol 1-phosphate + Protein histidine (R05570, EC 2.7.1.200). Catalysed by galactitol PTS system EIIA component: STMUK_1585, STMUK_3770; galactitol PTS system EIIB component: STMUK_1582, STMUK_3769; galactitol PTS system EIIC component: STMUK_1583, STMUK_3768.
Galactitol 1-phosphate <=> D-Tagatose 6-phosphate. Galactitol 1-phosphate + NAD+ <=> D-Tagatose 6-phosphate + NADH + H+ (R05571, EC 1.1.1.251). Catalysed by galactitol-1-phosphate 5-dehydrogenase: STMUK_3245.
D-Galactose <=> D-Tagatose (R13545, EC 5.3.1.4). Catalysed by L-arabinose isomerase: araA.
UDP-L-arabinose <=> UDP-L-arabinofuranose (R09009, EC 5.4.99.9). Catalysed by UDP-galactopyranose mutase: STMUK_0725.
Raffinose <=> Sucrose. Raffinose + H2O <=> D-Galactose + Sucrose (R01103, EC 3.2.1.22). Catalysed by alpha-galactosidase: melA (STMUK_4283).
Melibiose <=> D-Glucose. Melibiose + H2O <=> D-Galactose + D-Glucose (R01101, EC 3.2.1.22). Catalysed by alpha-galactosidase: melA.
D-Gal alpha 1->6D-Gal alpha 1->6D-Glucose <=> D-Galactose. D-Gal alpha 1->6D-Gal alpha 1->6D-Glucose + H2O <=> D-Galactose + Melibiose (R05549, EC 3.2.1.22). Catalysed by alpha-galactosidase: melA.
Raffinose <=> Stachyose. Stachyose + H2O <=> Raffinose + D-Galactose (R03634, EC 3.2.1.22). Catalysed by alpha-galactosidase: melA.
sn-Glycerol 3-phosphate <=> Glycerone phosphate. sn-Glycerol 3-phosphate + NAD+ <=> Glycerone phosphate + NADH + H+ (R00842, EC 1.1.1.94). Catalysed by glycerol-3-phosphate dehydrogenase (NAD(P)+): gpsA (STMUK_3686).
sn-Glycerol 3-phosphate <=> Glycerone phosphate. sn-Glycerol 3-phosphate + NADP+ <=> Glycerone phosphate + NADPH + H+ (R00844, EC 1.1.1.94). Catalysed by glycerol-3-phosphate dehydrogenase (NAD(P)+): gpsA.
sn-Glycerol 3-phosphate <=> Glycerol. ATP + Glycerol <=> ADP + sn-Glycerol 3-phosphate (R00847, EC 2.7.1.30). Catalysed by glycerol kinase: glpK (STMUK_4071).
sn-Glycerol 3-phosphate <=> Glycerone phosphate. sn-Glycerol 3-phosphate + FAD <=> Glycerone phosphate + FADH2 (R00848, EC 1.1.5.3). Catalysed by glycerol-3-phosphate dehydrogenase: glpA (STMUK_2314), glpD (STMUK_3511); glycerol-3-phosphate dehydrogenase subunit B: glpB (STMUK_2315); glycerol-3-phosphate dehydrogenase subunit C: glpC (STMUK_2316).
sn-Glycerol 3-phosphate <=> 1-Acyl-sn-glycerol 3-phosphate. Acyl phosphate + sn-Glycerol 3-phosphate <=> 1-Acyl-sn-glycerol 3-phosphate + Orthophosphate (R12241, EC 2.3.1.275). Catalysed by acyl phosphate:glycerol-3-phosphate acyltransferase: ygiH (STMUK_3196).
1-Organyl-2-lyso-sn-glycero-3-phosphocholine <=> 1-Radyl-2-acyl-sn-glycero-3-phosphocholine. 1-Radyl-2-acyl-sn-glycero-3-phosphocholine + H2O <=> 1-Organyl-2-lyso-sn-glycero-3-phosphocholine + Carboxylate (R07387, EC 3.1.1.4). Catalysed by phospholipase A1/A2: pldA.
1,2-Diacyl-sn-glycerol <=> Phosphatidate. ATP + 1,2-Diacyl-sn-glycerol <=> ADP + Phosphatidate (R02240, EC 2.7.1.107). Catalysed by diacylglycerol kinase (ATP): dgkA (STMUK_4221).
N-Acetyl-D-glucosamine 6-phosphate <=> D-Glucosamine 6-phosphate. N-Acetyl-D-glucosamine 6-phosphate + H2O <=> D-Glucosamine 6-phosphate + Acetate (R02059, EC 3.5.1.25). Catalysed by N-acetylglucosamine-6-phosphate deacetylase: nagA (STMUK_0688).
N-Acetyl-D-glucosamine 6-phosphate <=> N-Acetyl-D-mannosamine 6-phosphate (R02087, EC 5.1.3.9). Catalysed by N-acylglucosamine-6-phosphate 2-epimerase: STMUK_1097, nanE (STMUK_3323).
N-Acetyl-D-glucosamine 6-phosphate <=> N-Acetylmuramic acid 6-phosphate. (R)-Lactate + N-Acetyl-D-glucosamine 6-phosphate <=> N-Acetylmuramic acid 6-phosphate + H2O (R08555, EC 4.2.1.126). Catalysed by N-acetylmuramic acid 6-phosphate etherase: yfeU (STMUK_2603).
Ethylene glycol <=> Glycolaldehyde. Ethylene glycol + NAD+ <=> Glycolaldehyde + NADH + H+ (R01781, EC 1.1.1.77). Catalysed by lactaldehyde reductase: fucO (STMUK_2961).
Lactosylceramide <=> Globotriaosylceramide. H2O + Globotriaosylceramide <=> D-Galactose + Lactosylceramide (R05961, EC 3.2.1.22). Catalysed by alpha-galactosidase: melA.
5-Dehydro-4-deoxy-D-glucuronate <=> (4S)-4,6-Dihydroxy-2,5-dioxohexanoate (R04383, EC 5.3.1.17). Catalysed by 4-deoxy-L-threo-5-hexosulose-uronate ketol-isomerase: kduI (STMUK_3006).
Ethanolamine <=> Acetaldehyde. Ethanolamine <=> Acetaldehyde + Ammonia (R00749, EC 4.3.1.7). Catalysed by ethanolamine ammonia-lyase large subunit: eutB (STMUK_2490); ethanolamine ammonia-lyase small subunit: eutC (STMUK_2489); ethanolamine utilization protein EutA: eutA (STMUK_2491).
CDP-diacylglycerol <=> Phosphatidylglycerophosphate. CDP-diacylglycerol + sn-Glycerol 3-phosphate <=> CMP + Phosphatidylglycerophosphate (R01801, EC 2.7.8.5). Catalysed by CDP-diacylglycerol---glycerol-3-phosphate 3-phosphatidyltransferase: pgsA (STMUK_1924).
Phosphatidylglycerophosphate <=> Phosphatidylglycerol. Phosphatidylglycerophosphate + H2O <=> Phosphatidylglycerol + Orthophosphate (R02029, EC 3.1.3.27). Catalysed by phosphatidylglycerophosphatase A: pgpA (STMUK_0426); phosphatidylglycerophosphatase B: pgpB (STMUK_1681).
Cardiolipin <=> Phosphatidylglycerol. 2 Phosphatidylglycerol <=> Cardiolipin + Glycerol (R07390, EC 2.7.8.-). Catalysed by cardiolipin synthase A/B: ybhO (STMUK_0817), cls (STMUK_1712).
Cardiolipin <=> Phosphatidylglycerol. Phosphatidylglycerol + Phosphatidylethanolamine <=> Cardiolipin + Ethanolamine (R11062, EC 2.7.8.-). Catalysed by cardiolipin synthase C: ymdC (STMUK_1116).
D-Glucose 6-phosphate <=> D-Glucose. ATP + D-Glucose <=> ADP + D-Glucose 6-phosphate (R00299, EC 2.7.1.2). Catalysed by glucokinase: glk.
D-Glucose 6-phosphate <=> D-Fructose 6-phosphate (R00771, EC 5.3.1.9). Catalysed by glucose-6-phosphate isomerase: pgi; glucose-6-phosphate isomerase, archaeal: STMUK_2745.
D-Ornithine <=> Putrescine. D-Ornithine <=> Putrescine + CO2 (R12304, EC 4.1.1.116). Catalysed by D-ornithine/D-lysine decarboxylase: STMUK_2390.
Glutathione <=> Cys-Gly. Glutathione + H2O <=> Cys-Gly + L-Glutamate (R00494, EC 3.4.19.13). Catalysed by gamma-glutamyltranspeptidase / glutathione hydrolase: ggt (STMUK_3536).
Cys-Gly <=> Glycine + L-Cysteine. Cys-Gly + H2O <=> L-Cysteine + Glycine (R00899, EC 3.4.11.1, 3.4.11.2, 3.4.11.23, 3.4.13.-). Catalysed by leucyl aminopeptidase: pepA (STMUK_4463); aminopeptidase N: pepN (STMUK_1026); dipeptidase D: pepD (STMUK_0323); PepB aminopeptidase: pepB (STMUK_2568).
Glutathione <=> (5-L-Glutamyl)-L-amino acid. Glutathione + L-Amino acid <=> Cys-Gly + (5-L-Glutamyl)-L-amino acid (R01262, EC 2.3.2.2). Catalysed by gamma-glutamyltranspeptidase / glutathione hydrolase: ggt.
Glutathione <=> R-S-Glutathione. RX + Glutathione <=> Halide + R-S-Glutathione (R03522, EC 2.5.1.18). Catalysed by glutathione S-transferase: yliJ (STMUK_0868), gst (STMUK_1417), yfcF (STMUK_2378), STMUK_4252.
R-S-Glutathione <=> R-S-Cysteinylglycine. R-S-Glutathione + H2O <=> R-S-Cysteinylglycine + L-Glutamate (R03916, EC 2.3.2.2). Catalysed by gamma-glutamyltranspeptidase / glutathione hydrolase: ggt.
R-S-Cysteinylglycine <=> S-Substituted L-cysteine. R-S-Cysteinylglycine + H2O <=> S-Substituted L-cysteine + Glycine (R04951, EC 3.4.11.1, 3.4.11.2, 3.4.11.23, 3.4.13.-). Catalysed by leucyl aminopeptidase: pepA; aminopeptidase N: pepN; dipeptidase D: pepD; PepB aminopeptidase: pepB.
Glutathione disulfide <=> Glutathione. 2 Glutathione + NADP+ <=> Glutathione disulfide + NADPH + H+ (R00115, EC 1.8.1.7). Catalysed by glutathione reductase (NADPH): gor (STMUK_3582).
Glutathione disulfide <=> Glutathione. Hydrogen peroxide + 2 Glutathione <=> Glutathione disulfide + 2 H2O (R00274, EC 1.11.1.9). Catalysed by glutathione peroxidase: btuE (STMUK_1308).
Tetrathionate <=> Thiosulfate. Tetrathionate + 2 e- <=> 2 Thiosulfate (R10150). Catalysed by tetrathionate reductase subunit A: ttrA (STMUK_1349); tetrathionate reductase subunit B: ttrB (STMUK_1351); tetrathionate reductase subunit C: ttrC (STMUK_1350).
L-Fucose <=> L-Fuculose (R03163, EC 5.3.1.25, 5.3.1.3). Catalysed by L-fucose/D-arabinose isomerase: fucI (STMUK_2964).
L-Fuculose <=> L-Fuculose 1-phosphate. ATP + L-Fuculose <=> ADP + L-Fuculose 1-phosphate (R03241, EC 2.7.1.51). Catalysed by L-fuculokinase: fucK (STMUK_2965).
L-Fuculose 1-phosphate <=> Glycerone phosphate. L-Fuculose 1-phosphate <=> Glycerone phosphate + (S)-Lactaldehyde (R02262, EC 4.1.2.17). Catalysed by L-fuculose-phosphate aldolase: fucA.
Peptide <=> L-Proline. Peptide + H2O <=> L-Proline + Peptide (R00135, EC 3.4.11.5). Catalysed by proline iminopeptidase: STMUK_1346.
(R,R)-Tartaric acid <=> Oxaloacetate. (R,R)-Tartaric acid <=> Oxaloacetate + H2O (R00339, EC 4.2.1.32). Catalysed by L(+)-tartrate dehydratase alpha subunit: STMUK_3341; L(+)-tartrate dehydratase beta subunit: STMUK_3340.
4-Hydroxy-2-oxoglutarate <=> Glyoxylate. 4-Hydroxy-2-oxoglutarate <=> Pyruvate + Glyoxylate (R00470, EC 4.1.3.42). Catalysed by 2-dehydro-3-deoxyphosphogluconate aldolase / (4S)-4-hydroxy-2-oxoglutarate aldolase: eda.
L-Asparagine <=> L-Aspartate. ATP + L-Aspartate + Ammonia <=> AMP + Diphosphate + L-Asparagine (R00483, EC 6.3.1.1). Catalysed by aspartate--ammonia ligase: asnA (STMUK_3866).
L-Asparagine <=> L-Aspartate. L-Asparagine + H2O <=> L-Aspartate + Ammonia (R00485, EC 3.5.1.1). Catalysed by L-asparaginase: ansA (STMUK_1261), ansB (STMUK_3094), STMUK_3583; L-asparaginase / beta-aspartyl-peptidase: ybiK (STMUK_0852).
L-Asparagine <=> L-Aspartate. ATP + L-Aspartate + L-Glutamine + H2O <=> AMP + Diphosphate + L-Asparagine + L-Glutamate (R00578, EC 6.3.5.4). Catalysed by asparagine synthase (glutamine-hydrolysing): asnB (STMUK_0685).
ITP <=> IDP. ITP + H2O <=> IDP + Orthophosphate (R00719, EC 3.6.1.73). Catalysed by inosine/xanthosine triphosphatase: yjjX (STMUK_4571).
ITP <=> IMP. ITP + H2O <=> IMP + Diphosphate (R00720, EC 3.6.1.66). Catalysed by XTP/dITP diphosphohydrolase: yggV; nucleoside triphosphate diphosphatase: mazG.
ITP <=> IDP. ATP + IDP <=> ADP + ITP (R00722, EC 2.7.4.6). Catalysed by nucleoside-diphosphate kinase: ndk.
Ethanol <=> Acetaldehyde. Ethanol + NADP+ <=> Acetaldehyde + NADPH + H+ (R00746, EC 1.1.1.2). Catalysed by alcohol/geraniol dehydrogenase (NADP+): yjgB (STMUK_4472).
Ethanol <=> Acetaldehyde. Ethanol + NAD+ <=> Acetaldehyde + NADH + H+ (R00754, EC 1.1.1.1). Catalysed by alcohol dehydrogenase: STMUK_4029; S-(hydroxymethyl)glutathione dehydrogenase / alcohol dehydrogenase: STMUK_1596; alcohol dehydrogenase: eutG (STMUK_2493); acetaldehyde dehydrogenase / alcohol dehydrogenase: adhE; alcohol dehydrogenase, propanol-preferring: adhA.
D-Ribose <=> D-Ribose 5-phosphate. ATP + D-Ribose <=> ADP + D-Ribose 5-phosphate (R01051, EC 2.7.1.15). Catalysed by ribokinase: STMUK_3779, rbsK (STMUK_3874).
ADP-ribose <=> D-Ribose 5-phosphate. ADP-ribose + H2O <=> AMP + D-Ribose 5-phosphate (R01054, EC 3.6.1.13, 3.6.1.-). Catalysed by ADP-ribose diphosphatase: nudF (STMUK_3174); ADP compounds hydrolase: nudE (STMUK_3480).
Butanal <=> Butanoyl-CoA. Butanal + CoA + NAD+ <=> Butanoyl-CoA + NADH + H+ (R01172, EC 1.2.1.10). Catalysed by acetaldehyde dehydrogenase / alcohol dehydrogenase: adhE.
2-Oxosuccinamate <=> Oxaloacetate. 2-Oxosuccinamate + H2O <=> Oxaloacetate + Ammonia (R00348, EC 3.5.1.3). Catalysed by omega-amidase: yafV.
Acyl-[acyl-carrier protein] <=> trans-2,3-Dehydroacyl-[acyl-carrier protein]. Acyl-[acyl-carrier protein] + NADP+ <=> trans-2,3-Dehydroacyl-[acyl-carrier protein] + NADPH + H+ (R01404, EC 1.3.1.10). Catalysed by enoyl-[acyl-carrier protein] reductase I: fabI.
5-Methylcytosine <=> Thymine. 5-Methylcytosine + H2O <=> Thymine + Ammonia (R01411, EC 3.5.4.1). Catalysed by cytosine/creatinine deaminase: STMUK_3320.
2-Dehydro-3-deoxy-D-xylonate <=> Pyruvate. 2-Dehydro-3-deoxy-D-xylonate <=> Pyruvate + Glycolaldehyde (R01782, EC 4.1.2.28). Catalysed by 2-dehydro-3-deoxy-D-pentonate aldolase: STMUK_3517.
D-Xylose <=> D-Xylulose (R01432, EC 5.3.1.5). Catalysed by xylose isomerase: xylA.
Cob(I)alamin <=> Cobamide coenzyme. ATP + Cob(I)alamin <=> Triphosphate + Cobamide coenzyme (R01492, EC 2.5.1.154, 2.5.1.17). Catalysed by ethanolamine utilization cobalamin adenosyltransferase: eutT (STMUK_2499); cob(I)alamin adenosyltransferase: btuR.
Deoxycytidine <=> dCMP. dCMP + H2O <=> Deoxycytidine + Orthophosphate (R01664, EC 3.1.3.5, 3.1.3.89, 3.1.3.-). Catalysed by 5'-nucleotidase: nagD; 5'/3'-nucleotidase: surE; 5'-nucleotidase: STMUK_2023; 5'-deoxynucleotidase: STMUK_2362; pyrimidine 5'-nucleotidase: yjjG; 5'-nucleotidase / UDP-sugar diphosphatase: ushA.
Butanoic acid <=> Butanoyl-CoA. Butanoyl-CoA + Acetate <=> Butanoic acid + Acetyl-CoA (R01179, EC 2.8.3.8). Catalysed by acetate CoA-transferase: ydiF.
Pyridoxal <=> Pyridoxamine. Pyridoxamine + H2O + Oxygen <=> Pyridoxal + Ammonia + Hydrogen peroxide (R01710, EC 1.4.3.5). Catalysed by pyridoxamine 5'-phosphate oxidase: pdxH.
Pyridoxal <=> Pyridoxine. Pyridoxine + Oxygen <=> Pyridoxal + Hydrogen peroxide (R01711, EC 1.4.3.5). Catalysed by pyridoxamine 5'-phosphate oxidase: pdxH.
(R)-S-Lactoylglutathione <=> (R)-Lactate. (R)-S-Lactoylglutathione + H2O <=> Glutathione + (R)-Lactate (R01736, EC 3.1.2.6). Catalysed by hydroxyacylglutathione hydrolase: gloB (STMUK_0263), ycbL (STMUK_0963).
2-Keto-D-gluconic acid <=> D-Gluconic acid. D-Gluconic acid + NADP+ <=> 2-Keto-D-gluconic acid + NADPH + H+ (R01739, EC 1.1.1.215). Catalysed by glyoxylate/hydroxypyruvate/2-ketogluconate reductase: yiaE.
O-Acetyl-L-homoserine <=> L-Homoserine. Acetyl-CoA + L-Homoserine <=> CoA + O-Acetyl-L-homoserine (R01776, EC 2.3.1.31). Catalysed by homoserine O-succinyltransferase/O-acetyltransferase: metA.
Quinate <=> 3-Dehydroquinate. Quinate + NAD+ <=> 3-Dehydroquinate + NADH + H+ (R01872, EC 1.1.1.282). Catalysed by quinate/shikimate dehydrogenase: aroE.
Glutathionylspermidine <=> Spermidine + Glutathione. ATP + Glutathione + Spermidine <=> ADP + Orthophosphate + Glutathionylspermidine (R01917, EC 6.3.1.8). Catalysed by glutathionylspermidine amidase/synthetase: gsp (STMUK_3127).
Glutathionylspermidine <=> Spermidine + Glutathione. Glutathionylspermidine + H2O <=> Glutathione + Spermidine (R01918, EC 3.5.1.78). Catalysed by glutathionylspermidine amidase/synthetase: gsp.
O-Acetyl-L-homoserine <=> L-Homocysteine. O-Acetyl-L-homoserine + Thiosulfate + Thioredoxin + H+ <=> L-Homocysteine + Sulfite + Thioredoxin disulfide + Acetate (R02026). Catalysed by cystathionine gamma-synthase: metB.
Mannitol <=> D-Mannitol 1-phosphate. D-Mannitol 1-phosphate + H2O <=> Mannitol + Orthophosphate (R02167, EC 3.1.3.22). Catalysed by mannitol-1-/sugar-/sorbitol-6-phosphatase: yfbT (STMUK_2364); mannitol-1-/sugar-/sorbitol-6-/2-deoxyglucose-6-phosphatase: yniC (STMUK_1289).
D-Mannitol 1-phosphate <=> D-Fructose 6-phosphate. D-Mannitol 1-phosphate + NAD+ <=> D-Fructose 6-phosphate + NADH + H+ (R00758, EC 1.1.1.17). Catalysed by mannitol-1-phosphate 5-dehydrogenase: mtlD (STMUK_3672).
Propane-1,2-diol <=> (S)-Lactaldehyde. Propane-1,2-diol + NAD+ <=> (S)-Lactaldehyde + NADH + H+ (R02257, EC 1.1.1.77). Catalysed by lactaldehyde reductase: fucO.
(S)-Lactaldehyde <=> Methylglyoxal. (S)-Lactaldehyde + NAD+ <=> Methylglyoxal + NADH + H+ (R10715, EC 1.1.1.6). Catalysed by glycerol dehydrogenase: gldA.
Arachidonate <=> Phosphatidylcholine. Phosphatidylcholine + H2O <=> 1-Acyl-sn-glycero-3-phosphocholine + Arachidonate (R01317, EC 3.1.1.4). Catalysed by phospholipase A1/A2: pldA.
Nicotinamide-beta-riboside <=> Nicotinamide. Nicotinamide-beta-riboside + Orthophosphate <=> Nicotinamide + alpha-D-Ribose 1-phosphate (R02294, EC 2.4.2.1). Catalysed by purine-nucleoside phosphorylase: STMUK_2454; purine-nucleoside phosphorylase: deoD.
Nicotinamide-beta-riboside <=> Nicotinamide D-ribonucleotide. Nicotinamide D-ribonucleotide + H2O <=> Nicotinamide-beta-riboside + Orthophosphate (R02323, EC 3.1.3.5). Catalysed by 5'-nucleotidase: nagD; 5'/3'-nucleotidase: surE; 5'-nucleotidase / UDP-sugar diphosphatase: ushA.
Nicotinamide D-ribonucleotide <=> NAD+. NAD+ + H2O <=> AMP + Nicotinamide D-ribonucleotide (R00103, EC 3.6.1.22, 3.6.1.9). Catalysed by NAD+ diphosphatase: nudC; nucleoside triphosphate diphosphatase: mazG.

Name of this pathway: Metabolic pathways - Salmonella enterica subsp. enterica serovar Typhimurium UK-1
KEGG pathway sej01100
